One subsystem of Lactobacillus equigenerosi DSM 18793 = JCM 14505 (Tjmoutinho/Lactobacillus), a genome-scale metabolic model of Limosilactobacillus equigenerosi DSM 18793 = JCM 14505: 7 reactions and 6 genes.
The model file names no subsystems; reactions are grouped by the subsystem or pathway that their identifiers have in BiGG, VMH, KEGG or MetaCyc, so a group may be only a fragment of its pathway.

- H2O + N-acetyl-LL-2,6-diaminopimelate ⇌ Acetate + LL-2,6-Diaminopimelate in the cytosol. N6-Acetyl-LL-2,6-diaminoheptanedioate amidohydrolase (EC 3.5.1.47), encoded by 1423742_._3_._peg_._1028.
- LL-2,6-Diaminopimelate ⇌ meso-2,6-Diaminopimelate in the cytosol. LL-2,6-Diaminoheptanedioate 2-epimerase (EC 5.1.1.7), encoded by 1423742_._3_._peg_._1034.
- H+ + meso-2,6-Diaminopimelate ⇌ CO2 + L-Lysine in the cytosol. meso-2,6-diaminoheptanedioate carboxy-lyase (L-lysine-forming) (EC 4.1.1.20), encoded by 1423742_._3_._peg_._1030 or 1423742_._3_._peg_._1031 or 1423742_._3_._peg_._1032.
- ATP + meso-2,6-Diaminopimelate + UDP-N-acetylmuramoyl-L-alanyl-D-glutamate → ADP + Phosphate + H+ + UDP-N-acetylmuramoyl-L-alanyl-D-gamma-glutamyl-meso-2-6-diaminopimelate in the cytosol. UDP-N-acetylmuramoyl-L-alanyl-D-glutamate:(L)-meso-2,6-diaminoheptanedioate gamma-ligase (ADP-forming) (EC 6.3.2.13), no gene assigned.
- ATP + Ala-Ala + UDP-N-acetylmuramoyl-L-alanyl-D-gamma-glutamyl-meso-2-6-diaminopimelate → ADP + Phosphate + H+ + UDP-N-acetylmuramoyl-L-alanyl-D-glutamyl-6-carboxy-L-lysyl-D-alanyl- D-alanine in the cytosol. UDP-N-acetylmuramoyl-L-alanyl-D-glutamyl-meso-2,6-diaminoheptanedioate:D-alanyl-D-alanine ligase(ADP-forming) (EC 6.3.2.10, 6.3.2.15), no gene assigned.
- L-2-Amino-6-oxopimelate → H2O + H+ + tetrahydrodipicolinate in the cytosol. rxn03012 (EC 3.5.99.-), no gene assigned.
- H2O + Acetyl-CoA + tetrahydrodipicolinate ⇌ CoA + L-2-Acetamido-6-oxopimelate in the cytosol. Acetyl-CoA:L-2,3,4,5-tetrahydrodipicolinate N2-acetyltransferase (EC 2.3.1.89), encoded by 1423742_._3_._peg_._1029.

Genes: 1423742_._3_._peg_._1029, 1423742_._3_._peg_._1034, 1423742_._3_._peg_._1028, 1423742_._3_._peg_._1030, 1423742_._3_._peg_._1031, 1423742_._3_._peg_._1032

Subsystem: Lysine biosynthesis